reductive TCA cycle I in an organism or community that the file does not name
Subsystem of agita_genomic (mishakula-group/Dechloromonas_agitata_GSM), a genome-scale metabolic model of an organism or community that the file does not name. It holds 26 reactions and 10 genes.

1. (S)-malate:NAD+ oxidoreductase (MDH), EC 1.1.1.37
   NAD-c0 + L-Malate-c0 <-> H+-c0 + NADH-c0 + Oxaloacetate-c0  (cytosol)
   Genes: NZ_KI912532_1_2234819_2233836

2. oxalosuccinate carboxy-lyase (2-oxoglutarate-forming) (r0082), EC 1.1.1.42
   H+-c0 + Oxalosuccinate-c0 -> CO2-c0 + 2-Oxoglutarate-c0  (cytosol)
   Genes: NZ_KI912532_1_3490346_3489117 or NZ_KI912532_1_3493968_3491752

3. 2-oxoglutarate synthase (rxn31312_c0), EC 1.2.7.3, 1.2.7.9
   H+-c0 + CO2-c0 + Succinyl-CoA-c0 + 2 Reducedferredoxin-c0 <-> 2-Oxoglutarate-c0 + CoA-c0 + 2 Oxidizedferredoxin-c0  (cytosol)

4. Succinate:CoA ligase (ADP-forming) (SUCLm), EC 6.2.1.5
   ATP-c0 + CoA-c0 + Succinate-c0 <-> Phosphate-c0 + ADP-c0 + Succinyl-CoA-c0  (cytosol)
   Genes: NZ_KI912532_1_1792599_1793756 and NZ_KI912532_1_1793771_1794661

5. Itaconate:CoA ligase (ADP-forming) (ITCOALm), EC 6.2.1.5
   H+-c0 + ATP-c0 + CoA-c0 + Itaconate-c0 <-> Phosphate-c0 + ADP-c0 + Itaconyl-CoA-c0  (cytosol)
   Genes: NZ_KI912532_1_1792599_1793756 and NZ_KI912532_1_1793771_1794661

6. pyruvate ferredoxin oxidoreductase (rxn05938_c0), EC 1.2.7.1
   H+-c0 + CO2-c0 + Acetyl-CoA-c0 + 2 Reducedferredoxin-c0 <-> Pyruvate-c0 + CoA-c0 + 2 Oxidizedferredoxin-c0  (cytosol)

7. Isocitrate:NADP+ oxidoreductase (r0422), EC 1.1.1.42
   NADP-c0 + Isocitrate-c0 <-> H+-c0 + NADPH-c0 + Oxalosuccinate-c0  (cytosol)
   Genes: NZ_KI912532_1_3490346_3489117 or NZ_KI912532_1_3493968_3491752

8. Isocitrate:NADP+ oxidoreductase (rxn15278_c0), EC 1.1.1.42
   NADP-c0 + D-threo-Isocitric acid <-> H+-c0 + NADPH-c0 + Oxalosuccinate-c0  (cytosol)
   Genes: NZ_KI912532_1_3490346_3489117 or NZ_KI912532_1_3493968_3491752

9. Isocitrate:NADP+ oxidoreductase (rxn15279_c0), EC 1.1.1.42
   NADP-c0 + D-erythro-Isocitric acid <-> H+-c0 + NADPH-c0 + Oxalosuccinate-c0  (cytosol)
   Genes: NZ_KI912532_1_3490346_3489117 or NZ_KI912532_1_3493968_3491752

10. (S)-malate hydro-lyase (fumarate-forming) (FUM), EC 4.2.1.2
   L-Malate-c0 <-> H2O-c0 + Fumarate-c0  (cytosol)

11. fumarate reductase (rxn08527_c0), EC 1.3.5.1
   Fumarate-c0 + Menaquinol 8-c0 -> Succinate-c0 + Menaquinone 8-c0  (cytosol)
   Genes: NZ_KI912532_1_2236645_2238426 or NZ_KI912532_1_2238457_2239143 or NZ_KI912532_1_3283462_3284115 or NZ_KI912532_1_3284198_3286096

12. fumarate reductase complex (i.e. FRD, involved in anaerobic respiration, repressed in aerobic respiration) (rxn09272_c0), EC 1.3.5.1
   Succinate-c0 + Ubiquinone-8-c0 -> Fumarate-c0 + Ubiquinol-8-c0  (cytosol)
   Genes: NZ_KI912532_1_2236645_2238426 or NZ_KI912532_1_2238457_2239143 or NZ_KI912532_1_3283462_3284115 or NZ_KI912532_1_3284198_3286096

13. fumarate reductase (rxn08528_c0), EC 1.3.5.1
   Fumarate-c0 + 2-Demethylmenaquinol 8-c0 -> Succinate-c0 + 2-Demethylmenaquinone 8-c0  (cytosol)
   Genes: NZ_KI912532_1_2236645_2238426 or NZ_KI912532_1_2238457_2239143 or NZ_KI912532_1_3283462_3284115 or NZ_KI912532_1_3284198_3286096

14. Succinic dehydrogenase (rxn09417_c0), EC 1.3.5.1
   Succinate-c0 + Ubiquinone-6-c0 -> Fumarate-c0 + Ubiquinol-6-c0  (cytosol)
   Genes: NZ_KI912532_1_2236645_2238426 or NZ_KI912532_1_2238457_2239143 or NZ_KI912532_1_3283462_3284115 or NZ_KI912532_1_3284198_3286096

15. succinate dehydrogenase (menaquinol 7:0 proton) (rxn13706_c0), EC 1.3.5.1
   Fumarate-c0 [cytosol] + mql7 [extracellular] <-> Succinate-c0 [cytosol] + Menaquinone 7-e0 [extracellular]
   Genes: NZ_KI912532_1_2236645_2238426 or NZ_KI912532_1_2238457_2239143 or NZ_KI912532_1_3283462_3284115 or NZ_KI912532_1_3284198_3286096

16. succinate dehydrogenase (methylmenaquinol 7: 0proton) (rxn13707_c0), EC 1.3.5.1
   Fumarate-c0 [cytosol] + methymenaquinol 7 [extracellular] -> Succinate-c0 [cytosol] + methylmenaquinone 7 [extracellular]
   Genes: NZ_KI912532_1_2236645_2238426 or NZ_KI912532_1_2238457_2239143 or NZ_KI912532_1_3283462_3284115 or NZ_KI912532_1_3284198_3286096

17. citrate hydro-lyase (cis-aconitate-forming) (ACONTa), EC 4.2.1.3, 4.2.1.4
   Citrate-c0 <-> H2O-c0 + cis-Aconitate-c0  (cytosol)
   Genes: NZ_KI912532_1_2220418_2223006

18. isocitrate hydro-lyase (cis-aconitate-forming) (ACONTb), EC 4.2.1.3, 4.2.1.4
   Isocitrate-c0 <-> H2O-c0 + cis-Aconitate-c0  (cytosol)
   Genes: NZ_KI912532_1_2220418_2223006

19. isocitrate hydro-lyase (cis-aconitate-forming) (rxn15280_c0), EC 4.2.1.3, 4.2.1.4
   D-threo-Isocitric acid <-> H2O-c0 + cis-Aconitate-c0  (cytosol)
   Genes: NZ_KI912532_1_2220418_2223006

20. isocitrate hydro-lyase (cis-aconitate-forming) (rxn15281_c0), EC 4.2.1.3, 4.2.1.4
   D-erythro-Isocitric acid <-> H2O-c0 + cis-Aconitate-c0  (cytosol)
   Genes: NZ_KI912532_1_2220418_2223006

21. citrate hydroxymutase (ACONT), EC 4.2.1.3, 4.2.1.4
   Citrate-c0 <-> Isocitrate-c0  (cytosol)
   Genes: NZ_KI912532_1_2220418_2223006

22. Isocitrate:NADP+ oxidoreductase (decarboxylating) (ICDHhr), EC 1.1.1.42
   NADP-c0 + Isocitrate-c0 -> CO2-c0 + 2-Oxoglutarate-c0 + NADPH-c0  (cytosol)
   Genes: NZ_KI912532_1_3490346_3489117 or NZ_KI912532_1_3493968_3491752

23. citrate hydroxymutase (rxn15171_c0), EC 4.2.1.3, 4.2.1.4
   Citrate-c0 <-> D-threo-Isocitric acid  (cytosol)
   Genes: NZ_KI912532_1_2220418_2223006

24. Isocitrate:NADP+ oxidoreductase (decarboxylating) (rxn15022_c0), EC 1.1.1.42
   NADP-c0 + D-threo-Isocitric acid -> CO2-c0 + 2-Oxoglutarate-c0 + NADPH-c0  (cytosol)
   Genes: NZ_KI912532_1_3490346_3489117 or NZ_KI912532_1_3493968_3491752

25. citrate hydroxymutase (rxn15172_c0), EC 4.2.1.3, 4.2.1.4
   Citrate-c0 <-> D-erythro-Isocitric acid  (cytosol)
   Genes: NZ_KI912532_1_2220418_2223006

26. Isocitrate:NADP+ oxidoreductase (decarboxylating) (rxn15023_c0), EC 1.1.1.42
   NADP-c0 + D-erythro-Isocitric acid -> CO2-c0 + 2-Oxoglutarate-c0 + NADPH-c0  (cytosol)
   Genes: NZ_KI912532_1_3490346_3489117 or NZ_KI912532_1_3493968_3491752

Genes: NZ_KI912532_1_3490346_3489117, NZ_KI912532_1_3493968_3491752, NZ_KI912532_1_2234819_2233836, NZ_KI912532_1_1792599_1793756, NZ_KI912532_1_1793771_1794661, NZ_KI912532_1_2220418_2223006, NZ_KI912532_1_2236645_2238426, NZ_KI912532_1_2238457_2239143, NZ_KI912532_1_3283462_3284115, NZ_KI912532_1_3284198_3286096